Amino Acid Metabolism in an organism or community that the file does not name
Subsystem of SRR9274896.asm1 (Gibbons-Lab/2021_microbiome_course_data), a genome-scale metabolic model of an organism or community that the file does not name. It holds 52 reactions and 22 genes.
The model file names no subsystems; reactions are grouped by the subsystem or pathway that their identifiers have in BiGG, VMH, KEGG or MetaCyc, so a group may be only a fragment of its pathway.

1. 2-Acetolactate methylmutase (2ACLMM)
   (S)-2-Acetolactate -> 2-Oxo-3-hydroxyisovalerate  (cytosol)
   Genes: k141_1206_16

2. (R)-2,3-Dihydroxy-3-methylbutanoate:NADP+ oxidoreductase (KARA4)
   (R)-2,3-Dihydroxy-3-methylbutanoate + NADP+ <-> 2-Oxo-3-hydroxyisovalerate + H+ + NADPH  (cytosol)
   Genes: k141_1206_16

3. 2 methylbutanal dehydrogenase acid forming (2MBALDH)
   2 methylbutyraldehyde + H2O + NAD+ <-> 2 methyl butanoic acid + 2 H+ + NADH  (cytosol)

4. 2 methylbutanoic acid transport H symport (2MBAt6)
   2 methyl butanoic acid [cytosol] + H+ [cytosol] <-> 2 methyl butanoic acid [extracellular space] + H+ [extracellular space]

5. Acetolactate synthase (ACLS_b), EC 2.2.1.6
   (S)-2-Acetolactate + Thiamine diphosphate <-> Hydroxy ethyl Thiamin diphosphate + Pyruvate  (cytosol)
   Genes: k141_1206_13

6. O3-Acetyl-L-serine acetate-lyase (adding hydrogen sulfide) (ACSERHS)
   O-Acetyl-L-serine + Reduced thioredoxin + Thiosulfate -> Acetate + L-Cysteine + Sulfite + Oxidized thioredoxin + H+  (cytosol)
   Genes: k141_198_20

7. Aspartate transaminase (ASPTA4)
   2-Oxoglutarate + L-Cysteine -> L-Glutamate + Mercaptopyruvate  (cytosol)
   Genes: k141_1007_5

8. Aminopeptidase (AMPEP5)
   Ala L glu L + H2O <-> L-Alanine + L-Glutamate  (cytosol)
   Genes: k141_789_2

9. L-alanine dehydrogenase (ALAD_L), EC 1.4.1.1
   L-Alanine + H2O + NAD+ -> H+ + NADH + Ammonium + Pyruvate  (cytosol)
   Genes: k141_1094_1

10. Aminopeptidase (AMPEP12)
   Ala-Gln + H2O <-> L-Alanine + L-Glutamine  (cytosol)
   Genes: k141_789_2

11. Aminopeptidase (AMPEP13)
   Ala L asp L + H2O <-> L-Alanine + L-Aspartate  (cytosol)
   Genes: k141_789_2

12. Aminopeptidase (AMPEP14)
   H2O + H+ + Met L ala L C8H16N2O3S <-> L-Alanine + L-Methionine  (cytosol)
   Genes: k141_789_2

13. Aminopeptidase (AMPEP2)
   Ala-L-Thr-L + H2O <-> L-Alanine + L-Threonine  (cytosol)
   Genes: k141_789_2

14. Aminopeptidase (AMPEP4)
   L-alanylglycine + H2O <-> L-Alanine + Glycine  (cytosol)
   Genes: k141_789_2

15. Aminopeptidase (AMPEP6)
   Ala-Leu + H2O <-> L-Alanine + L-Leucine  (cytosol)
   Genes: k141_789_2

16. Aminopeptidase (AMPEP7)
   Ala-His + H2O <-> L-Alanine + L-Histidine  (cytosol)
   Genes: k141_789_2

17. Gly-Leu aminopeptidase (GLYLEUAP)
   Gly-Leu + H2O <-> Glycine + L-Leucine + H+  (cytosol)
   Genes: k141_789_2

18. Aminopeptidase (AMPEP1)
   Gly asn L + H2O <-> L-Asparagine + Glycine  (cytosol)
   Genes: k141_789_2

19. Aminopeptidase (AMPEP10)
   Gly asp L + H2O <-> L-Aspartate + Glycine  (cytosol)
   Genes: k141_789_2

20. Argininosuccinate synthase, reversible (ARGSS2)
   L-Aspartate + ATP + L-Citrulline -> AMP + N(omega)-(L-Arginino)succinate + Diphosphate + H+  (cytosol)
   Genes: k141_233_7

21. L-Aspartate 2-oxoglutarate aminotransferase (LASP2OA)
   L-Arogenate + Oxaloacetate <-> L-Aspartate + Prephenate + H+  (cytosol)
   Genes: k141_1534_2

22. Aminopeptidase (AMPEP3)
   Gly-Gln + H2O <-> L-Glutamine + Glycine  (cytosol)
   Genes: k141_789_2

23. Carbamoyl-phosphate synthase (glutamine-hydrolysing) (CBPS_1)
   2 ATP + L-Glutamine + H2O + Bicarbonate -> 2 ADP + Carbamoyl phosphate + L-Glutamate + 2 H+ + Phosphate  (cytosol)
   Genes: k141_1513_2 and k141_154_7

24. Aminopeptidase (AMPEP8)
   Gly glu L + H2O <-> L-Glutamate + Glycine  (cytosol)
   Genes: k141_789_2

25. Aminopeptidase (AMPEP9)
   Gly-Met + H2O <-> Glycine + L-Methionine  (cytosol)
   Genes: k141_789_2

26. Gly-Cys aminopeptidase (GLYCYSAP)
   Gly-Cys + H2O <-> L-Cysteine + Glycine + H+  (cytosol)
   Genes: k141_789_2

27. Gly-Phe aminopeptidase (GLYPHEAP)
   Gly-Phe + H2O <-> Glycine + L-Phenylalanine + H+  (cytosol)
   Genes: k141_789_2

28. Gly-Try aminopeptidase (GLYTYRAP)
   Gly-Tyr + H2O <-> Glycine + L-Tyrosine + H+  (cytosol)
   Genes: k141_789_2

29. Aminopeptidase (AMPEP11)
   Gly pro L C7H12N2O3 + H2O -> Glycine + H+ + L-Proline  (cytosol)
   Genes: k141_789_2

30. Aminopeptidase (AMPEP16)
   H2O + Lysine-glutamine-glycine tripeptide -> L-Glutamate + Glycine + L-Lysine  (cytosol)
   Genes: k141_789_2

31. Aminopeptidase (AMPEP17)
   Glycine-glycine-glutamine tripeptide + H2O -> L-Glutamine + 2 Glycine  (cytosol)
   Genes: k141_789_2

32. Aminopeptidase (AMPEP18)
   H2O + Serine-glutamine-glycine tripeptide -> L-Glutamate + Glycine + L-Serine  (cytosol)
   Genes: k141_789_2

33. Aspartate-semialdehyde dehydrogenase (ASAD_1)
   4-Phospho-L-aspartate + NADPH + H+ <-> L-Aspartate 4-semialdehyde + NADP+ + Phosphate  (cytosol)
   Genes: k141_1220_2

34. Carboxyspermidine dehydrogenase (CSPMDDH), EC 1.5.1.43
   L-Aspartate 4-semialdehyde + H+ + NADPH + Putrescine -> Carboxyspermidine + H2O + NADP+  (cytosol)
   Genes: k141_494_1

35. Carboxynorspermidine decarboxylase (CSPMDDC), EC 4.1.1.96
   Carboxyspermidine + H+ -> CO2 + Spermidine  (cytosol)
   Genes: k141_1117_1

36. 3-deoxy-D-arabino-heptulosonate 7-phosphate synthetase (DDPA_1)
   D-Erythrose 4-phosphate + H2O + Phosphoenolpyruvate -> 2-Dehydro-3-deoxy-D-arabino-heptonate 7-phosphate + Phosphate  (cytosol)
   Genes: k141_369_4

37. Homocitrate synthase (HCITS)
   Acetyl-CoA + 2-Oxoglutarate + H2O + 2 H+ -> CoA + 2 Hydroxybutane 1 2 4 tricarboxylate C7H7O7  (cytosol)
   Genes: k141_934_2 or k141_934_5

38. 3-isopropylmalate dehydrogenase (IPMD_1)
   3-Carboxy-2-hydroxy-4-methylpentanoate + NAD+ -> (2S)-2-isopropyl-3-oxosuccinate + H+ + NADH  (cytosol)
   Genes: k141_934_1

39. (2S)-2-isopropyl-3-oxosuccinate decarboxylation (spontaneous) (IPMD2)
   (2S)-2-isopropyl-3-oxosuccinate + H+ -> 4-Methyl-2-oxopentanoate + CO2  (cytosol)

40. LL-diaminopimelate aminotransferase (LDAPAT), EC 2.6.1.83
   LL-2,6-Diaminoheptanedioate + 2-Oxoglutarate -> L-Glutamate + H2O + H+ + 2,3,4,5-Tetrahydrodipicolinate  (cytosol)
   Genes: k141_1534_2

41. L-Histidinol NAD oxidoreductase (LHISO)
   L-Histidinol + NAD+ -> H+ + L-Histidinal + NADH  (cytosol)
   Genes: k141_1003_4

42. L-Histidinal NAD oxidoreductase (LHIST)
   H2O + L-Histidinal + NAD+ -> 2 H+ + L-Histidine + NADH  (cytosol)
   Genes: k141_1003_4

43. Phosphoribosyl-ATP pyrophosphatase (PRATPP_1)
   H2O + 1-(5-Phosphoribosyl)-ATP -> Diphosphate + 1-(5-Phosphoribosyl)-AMP + H+  (cytosol)
   Genes: k141_554_3

44. 2 oxobutanoyl coa phosphotransacetylation (PTAILE)
   2-Methylbutanoyl-CoA + Phosphate -> 2 methylbutanoyl p + CoA  (cytosol)
   Genes: k141_1068_2

45. 2 methylbutanoyl p acyl kinase (ACKILE)
   2 methylbutanoyl p + ADP -> 2 methyl butanoic acid + ATP  (cytosol)
   Genes: k141_1068_1

46. Isovaleryl coa phosphotransacetylation (PTALEU)
   Isovaleryl-CoA + Phosphate -> CoA + Isovaleryl phosphate  (cytosol)
   Genes: k141_1068_2

47. Isovaleryl p acyl kinase (ACKLEU)
   ADP + Isovaleryl phosphate -> 3 methylbutanoic acid + ATP  (cytosol)
   Genes: k141_1068_1

48. Isobutyryl phosphotransacetylase (PTAVAL)
   Isobutyryl-CoA + Phosphate -> CoA + Isobutyryl phosphate  (cytosol)
   Genes: k141_1068_2

49. Isobutyryl p acyl kinase (ACKVAL)
   ADP + Isobutyryl phosphate -> 2 methylpropanoic acid + ATP  (cytosol)
   Genes: k141_1068_1

50. 2 methylpropanoic acid transport H symport (2MPAt6)
   2 methylpropanoic acid [cytosol] + H+ [cytosol] <-> 2 methylpropanoic acid [extracellular space] + H+ [extracellular space]

51. Shikimate kinase (SHKK_1)
   ATP + Shikimate -> ADP + Shikimate 5-phosphate + H+  (cytosol)
   Genes: k141_286_8

52. Phosphoserine:homoserine phosphotransferase (STPT1)
   L-Homoserine + O-Phospho-L-serine -> O-Phospho-L-homoserine + L-Serine  (cytosol)

Genes: k141_1206_16, k141_1068_1, k141_1206_13, k141_198_20, k141_1094_1, k141_789_2, k141_233_7, k141_1220_2, k141_1007_5, k141_1513_2, k141_154_7, k141_1117_1, k141_494_1, k141_369_4, k141_934_2, k141_934_5, k141_934_1, k141_1534_2, k141_1003_4, k141_554_3, k141_1068_2, k141_286_8